28035.9 (emmamglass/PATHGENN): Glutathione metabolism
Organism: Staphylococcus lugdunensis
9 reactions and 6 genes.
The model file names no subsystems; reactions are grouped by the subsystem or pathway that their identifiers have in BiGG, VMH, KEGG or MetaCyc, so a group may be only a fragment of its pathway.
Identifiers like dat:HRM2_06250 are KEGG genes, often of other species, which seem to stand in for this genome's matching genes.

- Cadaverine + S-Adenosylmethioninamine <-> Aminopropylcadaverine + H+ + 5-Methylthioadenosine in the cytosol. S-adenosylmethioninamine:cadaverine 3-aminopropyltransferase (EC 2.5.1.16), encoded by dat:HRM2_06250.
- NADP + Isocitrate -> NADPH + CO2 + 2-Oxoglutarate in the cytosol. Isocitrate Dehydrogenase (Nadp+) (EC 1.1.1.42), encoded by slg:SLGD_01235.
- R-S-Glutathione + H2O <-> R-S-Cysteinylglycine + L-Glutamate in the cytosol. (5-Glutamyl)-peptide:amino-acid 5-glutamyltransferase (EC 2.3.2.2), encoded by slg:SLGD_00466.
- H2O + GSH <-> L-Glutamate + Cys-Gly in the cytosol. Glutathione Gamma-Glutamylaminopeptidase (EC 2.3.2.2, 3.4.19.13), encoded by slg:SLGD_00466.
- Cys-Gly + H2O <-> Glycine + L-Cysteine in the cytosol. L-cysteinylglycine dipeptidase (EC 3.4.11.1, 3.4.11.2, 3.4.11.23), encoded by slg:SLGD_01917.
- R-S-Cysteinylglycine + H2O <-> R-S-Alanine + Glycine in the cytosol. Cytosol Aminopeptidase (EC 3.4.11.1, 3.4.11.2, 3.4.11.23), encoded by slg:SLGD_01917.
- L-Amino acid + GSH <-> (5-L-Glutamyl)-L-amino acid + Cys-Gly in the cytosol. Glutathione:L-Amino-Acid 5-Glutamyltransferase (EC 2.3.2.2), encoded by slg:SLGD_00466.
- H2O2 + 2 GSH -> 2 H2O + Oxidized glutathione in the cytosol. GLUTATHIONE PEROXIDASE 6 (EC 1.11.1.9), encoded by slg:SLGD_01586.
- NADPH + H+ + Oxidized glutathione <-> NADP + 2 GSH in the cytosol. Glutathione Reductase (Nadph) (EC 1.6.4.2, 1.8.1.7), encoded by llm:llmg_2331.